One subsystem of NP_bin_2_pep (JianfengLiu1/Biohydrogen_GEMs_iMeta), a genome-scale metabolic model of an organism or community that the file does not name: 39 reactions and 24 genes.
The model file names no subsystems; reactions are grouped by the subsystem or pathway that their identifiers have in BiGG, VMH, KEGG or MetaCyc, so a group may be only a fragment of its pathway.

- Acetoacetate + Acetyl-CoA -> Acetoacetyl-CoA + Acetate in the cytosol. Acetyl-CoA:acetoacetyl-CoA transferase (EC 2.8.3.8, 2.8.3.9), encoded by NP_bin_2_GM001031 or (NP_bin_2_GM001031 and NP_bin_2_GM001040).
- N-acetylmuramate 6-phosphate + H2O -> N-Acetyl-D-glucosamine 6-phosphate + D-Lactate in the cytosol. N-acetylmuramate 6-phosphate hydrolase (EC 4.2.1.126), encoded by NP_bin_2_GM001307.
- N-Acetyl-D-glucosamine 6-phosphate + H2O -> Acetate + D-Glucosamine 6-phosphate in the cytosol. N-acetylglucosamine-6-phosphate deacetylase (EC 3.5.1.25), encoded by NP_bin_2_GM000879.
- D-Glucosamine 6-phosphate + H2O -> D-Fructose 6-phosphate + Ammonium in the cytosol. Glucosamine-6-phosphate deaminase (EC 3.5.99.6), encoded by NP_bin_2_GM001289.
- D-Mannose 6-phosphate <-> D-Fructose 6-phosphate in the cytosol. Mannose-6-phosphate isomerase (EC 5.3.1.8), encoded by NP_bin_2_GM000173.
- L-Arginine + H2O -> L-Citrulline + Ammonium in the cytosol. Arginine deiminase (EC 3.5.3.6), encoded by NP_bin_2_GM001188.
- Acetyl-CoA + Butyrate (n-C4:0) -> Acetate + Butanoyl-CoA in the cytosol. Acetyl-CoA:butyrate-CoA transferase (EC 2.8.3.8), encoded by NP_bin_2_GM001031 or (NP_bin_2_GM001031 and NP_bin_2_GM001040).
- Glycerol 3-phosphate + NADP+ <-> Dihydroxyacetone phosphate + H+ + NADPH in the cytosol. Glycerol-3-phosphate dehydrogenase (NADP) (EC 1.1.1.94), encoded by NP_bin_2_GM000188.
- Dihydroxyacetone phosphate + H2O -> Dihydroxyacetone + Phosphate in the cytosol. Alkaline phosphatase (EC 3.1.3.1, 3.1.3.2), encoded by NP_bin_2_GM001408.
- D-Tagatose 1,6-biphosphate <-> Dihydroxyacetone phosphate + Glyceraldehyde 3-phosphate in the cytosol. Tagatose-bisphosphate aldolase (EC 4.1.2.40), no gene assigned.
- Beta D-Galactose -> D-Galactose in the periplasm. Aldose-1-epimerase (EC 5.1.3.3), encoded by NP_bin_2_GM000526.
- 3-Phosphohydroxypyruvate + H2O -> Hydroxypyruvate + Phosphate in the cytosol. 3-phosphohydroxypyruvate phosphatase, no gene assigned.
- H+ + Hydroxypyruvate + NADH -> (R)-Glycerate + NAD+ in the cytosol. Hydroxypyruvate reductase (NADH) (EC 1.1.1.26, 1.1.1.29, 1.1.1.81), encoded by NP_bin_2_GM001424.
- Acetyl-CoA + Hexanoate (n-C6:0) -> Acetate + Hexanoyl-CoA (n-C6:0CoA) in the cytosol. Acetyl-CoA:hexanoate-CoA transferase (EC 2.8.3.8), encoded by NP_bin_2_GM001031.
- H2O + L-Lactaldehyde + NAD+ -> 2 H+ + L-Lactate + NADH in the cytosol. Lactaldehyde dehydrogenase (EC 1.2.1.22), encoded by NP_bin_2_GM000832.
- Succinyl-CoA -> (S)-Methylmalonyl-CoA in the cytosol. Methylmalonyl-CoA mutase, encoded by NP_bin_2_GM001154.
- H+ + (S)-Methylmalonyl-CoA -> CO2 + Propanoyl-CoA in the cytosol. Methylmalonyl-CoA decarboxylase (EC 4.1.1.41, 4.1.1.9), no gene assigned.
- Phosphate + Propanoyl-CoA -> CoA + Propanoyl phosphate in the cytosol. Phosphate acetyltransferase (EC 2.3.1.222, 2.3.1.8), no gene assigned.
- (R)-Methylmalonyl-CoA <-> (S)-Methylmalonyl-CoA in the cytosol. Methylmalonyl-CoA epimerase (EC 5.1.99.1), encoded by NP_bin_2_GM001077.
- Succinyl-CoA -> (R)-Methylmalonyl-CoA in the cytosol. Methylmalonyl-CoA mutase (EC 5.4.99.2), encoded by NP_bin_2_GM001154 or (NP_bin_2_GM001153 and NP_bin_2_GM001154).
- Trehalose <-> Maltose in the cytosol. Maltose trehalose isomerase (EC 5.4.99.16), encoded by NP_bin_2_GM000819.
- Maltose + Maltotriose -> D-Glucose + Maltotetraose in the cytosol. Amylomaltase (maltotriose) (EC 2.4.1.25), encoded by NP_bin_2_GM000165.
- Maltose + Maltotetraose -> D-Glucose + Maltopentaose in the cytosol. Amylomaltase (maltotetraose) (EC 2.4.1.25), encoded by NP_bin_2_GM000165.
- Maltose + Maltopentaose -> D-Glucose + Maltohexaose in the cytosol. Amylomaltase (maltopentaose) (EC 2.4.1.25), encoded by NP_bin_2_GM000165.
- Maltose + Maltohexaose -> D-Glucose + Maltoheptaose in the cytosol. Amylomaltase (maltohexaose) (EC 2.4.1.25), encoded by NP_bin_2_GM000165.
- H2O + Maltoheptaose -> D-Glucose + Maltohexaose in the cytosol. Maltodextrin glucosidase (maltoheptaose) (EC 3.2.1.20), encoded by NP_bin_2_GM000819.
- H2O + Maltohexaose -> D-Glucose + Maltopentaose in the cytosol. Maltodextrin glucosidase (maltohexaose) (EC 3.2.1.20), encoded by NP_bin_2_GM000819.
- H2O + Maltopentaose -> D-Glucose + Maltotetraose in the cytosol. Maltodextrin glucosidase (maltopentaose) (EC 3.2.1.20, 3.2.1.74), encoded by NP_bin_2_GM000819.
- H2O + Maltotetraose -> D-Glucose + Maltotriose in the cytosol. Maltodextrin glucosidase (maltotetraose), encoded by NP_bin_2_GM000818 or NP_bin_2_GM000819.
- H2O + Maltotriose -> D-Glucose + Maltose in the cytosol. Maltodextrin glucosidase (maltotriose) (EC 3.2.1.20), encoded by NP_bin_2_GM000818 or NP_bin_2_GM000819.
- 2-Oxobutanoate + CoA -> Formate + Propanoyl-CoA in the cytosol. 2-Oxobutanoate formate lyase (EC 2.3.1.54), no gene assigned.
- ATP + D-Tagatose 6-phosphate -> ADP + H+ + D-Tagatose 1,6-biphosphate in the cytosol. Phosphofructokinase (EC 2.7.1.11, 2.7.1.144, 2.7.1.56), encoded by NP_bin_2_GM000777.
- D-Glucose 1-phosphate <-> D-Glucose 6-phosphate in the cytosol. Phosphoglucomutase (EC 5.4.2.2, 5.4.2.5, 5.4.2.8), encoded by NP_bin_2_GM000331 or NP_bin_2_GM000448.
- D-Mannose 1-phosphate <-> D-Mannose 6-phosphate in the cytosol. Phosphomannomutase (EC 5.4.2.8), encoded by NP_bin_2_GM000047 or NP_bin_2_GM000331 or NP_bin_2_GM000501.
- Alpha-D-Ribose 1-phosphate <-> Alpha-D-Ribose 5-phosphate in the cytosol. Phosphopentomutase (EC 5.4.2.2, 5.4.2.7), encoded by NP_bin_2_GM000331.
- 2-Deoxy-D-ribose 1-phosphate <-> 2-Deoxy-D-ribose 5-phosphate in the cytosol. Phosphopentomutase 2 (deoxyribose) (EC 5.4.2.7), no gene assigned.
- 2-Deoxy-D-ribose 5-phosphate -> Acetaldehyde + Glyceraldehyde 3-phosphate in the cytosol. Deoxyribose-phosphate aldolase (EC 4.1.2.4), encoded by NP_bin_2_GM000824.
- Acetaldehyde + H2O + NAD+ -> Acetate + 2 H+ + NADH in the cytosol. Aldehyde dehydrogenase (acetaldehyde, NAD) (EC 1.2.1.3, 1.2.1.5), encoded by NP_bin_2_GM000832.
- H2O + Alpha,alpha'-Trehalose 6-phosphate -> D-Glucose 6-phosphate + D-Glucose in the cytosol. Trehalose-6-phosphate hydrolase (EC 3.2.1.122, 3.2.1.93), encoded by NP_bin_2_GM000819.

Subsystem: Alternate Carbon Metabolism